A KEGG organism pathway
Organism: Klebsiella aerogenes EA1509E (Prokaryotes > Bacteria > Enterobacteria > Klebsiella)
Derived from the reference map by orthology, which does not show that the pathway is active here.

## Reaction sequence 1
Step 1: L-Lysine => Cadaverine. L-Lysine <=> Cadaverine + CO2 (R00462, EC 4.1.1.18). Catalysed by lysine decarboxylase: CCG31329, CCG31633.
Step 2: Cadaverine => 5-Aminopentanal. Cadaverine + 2-Oxoglutarate <=> 5-Aminopentanal + L-Glutamate (R12214, EC 2.6.1.82). Catalysed by putrescine aminotransferase: CCG33216.
Step 3: 5-Aminopentanal => 5-Aminopentanoate. 5-Aminopentanal + NAD+ + H2O <=> 5-Aminopentanoate + NADH + H+ (R12215, EC 1.2.1.19). Catalysed by aminobutyraldehyde dehydrogenase: CCG29854.
Step 4: 5-Aminopentanoate <=> 5-Oxopentanoate. 5-Aminopentanoate + 2-Oxoglutarate <=> 5-Oxopentanoate + L-Glutamate (R02274, EC 2.6.1.48). Catalysed by 4-aminobutyrate aminotransferase / (S)-3-amino-2-methylpropionate transaminase / 5-aminovalerate transaminase: CCG31543.
Step 5: 5-Oxopentanoate <=> Glutarate. 5-Oxopentanoate + NAD+ + H2O <=> Glutarate + NADH + H+ (R02401, EC 1.2.1.20). Catalysed by succinate-semialdehyde dehydrogenase / glutarate-semialdehyde dehydrogenase: CCG30730, CCG31544, CCG31943.
Step 6: Glutarate + 2-Oxoglutarate => (S)-2-Hydroxyglutarate + Succinate. Glutarate + 2-Oxoglutarate + Oxygen <=> (S)-2-Hydroxyglutarate + Succinate + CO2 (R12216, EC 1.14.11.64). Catalysed by glutarate dioxygenase: CCG31546.
Step 7: (S)-2-Hydroxyglutarate => 2-Oxoglutarate. (S)-2-Hydroxyglutarate + Quinone <=> 2-Oxoglutarate + Hydroquinone (R12217, EC 1.1.5.13). Catalysed by (S)-2-hydroxyglutarate dehydrogenase: CCG31545.

## Reaction sequence 2 (genes listed for only part of it)
Step 1: L-Lysine => 5-Aminopentanamide. Reaction R00449. No gene is listed for this step.
Step 2: 5-Aminopentanamide => 5-Aminopentanoate. Reaction R02273. No gene is listed for this step.
Step 3: 5-Aminopentanoate <=> 5-Oxopentanoate. Reaction R02274 (CCG31543), as in step 4 of reaction sequence 1.
Step 4: 5-Oxopentanoate <=> Glutarate. Reaction R02401 (CCG30730, CCG31544, CCG31943), as in step 5 of reaction sequence 1.
Step 5: Glutarate + 2-Oxoglutarate => (S)-2-Hydroxyglutarate + Succinate. Reaction R12216 (CCG31546), as in step 6 of reaction sequence 1.
Step 6: (S)-2-Hydroxyglutarate => 2-Oxoglutarate. Reaction R12217 (CCG31545), as in step 7 of reaction sequence 1.
Step 7: From the product of step 4: Glutarate => Glutaryl-CoA. Reaction R13035. No gene is listed for this step.
Step 8: Glutaryl-CoA => Crotonoyl-CoA. Reaction R02488. No gene is listed for this step.
Step 9: Crotonoyl-CoA => (S)-3-Hydroxybutanoyl-CoA. (S)-3-Hydroxybutanoyl-CoA <=> Crotonoyl-CoA + H2O (R03026, EC 4.2.1.17). Catalysed by enoyl-CoA hydratase: CCG29782; 3-hydroxyacyl-CoA dehydrogenase / enoyl-CoA hydratase / 3-hydroxybutyryl-CoA epimerase: CCG28886; 3-hydroxyacyl-CoA dehydrogenase / enoyl-CoA hydratase / 3-hydroxybutyryl-CoA epimerase / enoyl-CoA isomerase: CCG32390.
Step 10: (S)-3-Hydroxybutanoyl-CoA <=> Acetoacetyl-CoA. (S)-3-Hydroxybutanoyl-CoA + NAD+ <=> Acetoacetyl-CoA + NADH + H+ (R01975, EC 1.1.1.35). Catalysed by 3-hydroxyacyl-CoA dehydrogenase / enoyl-CoA hydratase / 3-hydroxybutyryl-CoA epimerase: CCG28886; 3-hydroxyacyl-CoA dehydrogenase / enoyl-CoA hydratase / 3-hydroxybutyryl-CoA epimerase / enoyl-CoA isomerase: CCG32390.
Step 11: Acetoacetyl-CoA => Acetyl-CoA. 2 Acetyl-CoA <=> CoA + Acetoacetyl-CoA (R00238, EC 2.3.1.9). Catalysed by acetyl-CoA C-acetyltransferase: 3-ketoacyl-CoA thiolase (EC 2.3.1.16) (CCG30385), 3-ketoacyl-CoA thiolase (EC 2.3.1.16) (CCG33538).

## Further reactions
- L-Lysine <=> D-Lysine (R00460, EC 5.1.1.10). Catalysed by amino-acid racemase: CCG33546.
- Delta1-Piperideine-2-carboxylate => L-Pipecolate. L-Pipecolate + NADP+ <=> Delta1-Piperideine-2-carboxylate + NADPH + H+ (R02203, EC 1.5.1.21). Catalysed by delta1-piperideine-2-carboxylate reductase: CCG31912.
- 2-Oxoadipate => (R)-2-Hydroxyglutarate. 2-Oxoadipate + Oxygen <=> (R)-2-Hydroxyglutarate + CO2 (R13011, EC 1.13.11.93). Catalysed by 2-oxoadipate dioxygenase/decarboxylase: CCG29824.
- [Dihydrolipoyllysine-residue succinyltransferase] S-glutaryldihydrolipoyllysine => Glutaryl-CoA. Glutaryl-CoA + Enzyme N6-(dihydrolipoyl)lysine <=> CoA + [Dihydrolipoyllysine-residue succinyltransferase] S-glutaryldihydrolipoyllysine (R02571, EC 2.3.1.61). Catalysed by 2-oxoglutarate dehydrogenase E2 component (dihydrolipoamide succinyltransferase): CCG31135.
- Enzyme N6-(dihydrolipoyl)lysine => Enzyme N6-(lipoyl)lysine. Enzyme N6-(dihydrolipoyl)lysine + NAD+ <=> Enzyme N6-(lipoyl)lysine + NADH + H+ (R07618, EC 1.8.1.4). Catalysed by dihydrolipoyl dehydrogenase: CCG31706.

Name of this pathway: Lysine degradation - Klebsiella aerogenes EA1509E
KEGG pathway ear00310
Class: Metabolism > Amino acid metabolism

## Modules complete in this genome
- Lysine degradation, bacteria, L-lysine => succinate (M00956)
